# Amino sugar and nucleotide sugar metabolism - Pseudomonas sp. DY-1
KEGG pathway psdy00520
Organism: Pseudomonas sp. DY-1 (Prokaryotes > Bacteria > other Gammaproteobacteria > Pseudomonas)
Derived from the reference map by orthology, which does not show that the pathway is active here.
Only part of this genome's gene assignments is listed here.
Class: Metabolism > Glycan biosynthesis and metabolism

UDP-MurNAc biosynthesis, Fru-6P => UDP-MurNAc (module M00995, complete in this genome):
(1) D-Fructose 6-phosphate => D-Glucosamine 6-phosphate. L-Glutamine + D-Fructose 6-phosphate <=> L-Glutamate + D-Glucosamine 6-phosphate (R00768, EC 2.6.1.16). Catalysed by glutamine---fructose-6-phosphate transaminase (isomerizing): glmS (D6Z43_20235).
(2) D-Glucosamine 6-phosphate <=> alpha-D-Glucosamine 1-phosphate. Reaction R02060.
(3) alpha-D-Glucosamine 1-phosphate => N-Acetyl-alpha-D-glucosamine 1-phosphate. Acetyl-CoA + alpha-D-Glucosamine 1-phosphate <=> CoA + N-Acetyl-alpha-D-glucosamine 1-phosphate (R05332, EC 2.3.1.157). Catalysed by bifunctional UDP-N-acetylglucosamine pyrophosphorylase / glucosamine-1-phosphate N-acetyltransferase: glmU (D6Z43_20225).
(4) N-Acetyl-alpha-D-glucosamine 1-phosphate => UDP-N-acetyl-alpha-D-glucosamine. UTP + N-Acetyl-alpha-D-glucosamine 1-phosphate <=> Diphosphate + UDP-N-acetyl-alpha-D-glucosamine (R00416, EC 2.7.7.23). Catalysed by bifunctional UDP-N-acetylglucosamine pyrophosphorylase / glucosamine-1-phosphate N-acetyltransferase: glmU.
(5) UDP-N-acetyl-alpha-D-glucosamine => UDP-N-acetyl-3-(1-carboxyvinyl)-D-glucosamine. Phosphoenolpyruvate + UDP-N-acetyl-alpha-D-glucosamine <=> UDP-N-acetyl-3-(1-carboxyvinyl)-D-glucosamine + Orthophosphate (R00660, EC 2.5.1.7). Catalysed by UDP-N-acetylglucosamine 1-carboxyvinyltransferase: murA (D6Z43_14645).
(6) UDP-N-acetyl-3-(1-carboxyvinyl)-D-glucosamine => UDP-N-acetylmuramate. Reaction R03191 or R03192.

Modules complete in this genome:
  UDP-GlcNAc biosynthesis, prokaryotes, Fru-6P => UDP-GlcNAc (M00909)
  UDP-MurNAc biosynthesis, Fru-6P => UDP-MurNAc (M00995)
